One subsystem of Lactobacillus plantarum strain I61 (Tjmoutinho/Lactobacillus), a genome-scale metabolic model of Lactiplantibacillus plantarum: 3 reactions and 2 genes.
The model file names no subsystems; reactions are grouped by the subsystem or pathway that their identifiers have in BiGG, VMH, KEGG or MetaCyc, so a group may be only a fragment of its pathway.

1. GTP 7,8-8,9-dihydrolase, EC 3.5.4.16
   H2O + GTP -> Formate + H+ + 7,8-Dihydroneopterin 3'-triphosphate  (cytosol)
   Genes: 1590_._324_._peg_._1769 or 1590_._324_._peg_._3079

2. 1,4-dihydroxy-2-naphthoate octaprenyltransferase, EC 2.5.1.74
   1-4-Dihydroxy-2-naphthoate + Farnesylfarnesylgeraniol -> CO2 + PPi + 2-Demethylmenaquinol 8  (cytosol)

3. S-adenosylmethione:2-demthylmenaquinole methyltransferase (menaquinone 8), EC 2.1.1.163
   S-Adenosyl-L-methionine + 2-Demethylmenaquinol 8 -> S-Adenosyl-homocysteine + H+ + Menaquinol 8  (cytosol)

Genes: 1590_._324_._peg_._1769, 1590_._324_._peg_._3079

Subsystem: superpathway of chorismate metabolism